B_clarus (behzadk/ParaGEM): Pyrimidine metabolism
Organism: an organism or community that the file does not name
4 reactions and 4 genes.
The model file names no subsystems; reactions are grouped by the subsystem or pathway that their identifiers have in BiGG, VMH, KEGG or MetaCyc, so a group may be only a fragment of its pathway.

reaction | equation | compartment | EC | gene rule | PMID
DCMP deaminase | DCMP + H+ + H2O <=> DUMP + Ammonium | cytosol | 3.5.4.12 | EGF50879_1 | -
ITP:cytidine 5'-phosphotransferase | Cytidine + ITP => CMP + H+ + IDP | cytosol | 2.7.1.48 | EGF54620_1 | -
Nucleoside-triphosphatase (UTP) | H2O + UTP => H+ + Phosphate + UDP | cytosol | 3.6.1.5 | EGF51354_1 | -
Uridine kinase (ITP:Uridine) | ITP + Uridine => H+ + IDP + UMP | cytosol | 2.7.1.48 | EGF51083_1 or EGF54620_1 | -